SRR9206466.asm1 (Gibbons-Lab/2021_microbiome_course_data): Secondary transporters
Organism: an organism or community that the file does not name
4 reactions and 5 genes.
The model file names no subsystems; reactions are grouped by the subsystem or pathway that their identifiers have in BiGG, VMH, KEGG or MetaCyc, so a group may be only a fragment of its pathway.

1. CAt6
   Calcium [cytosol] + Sodium [extracellular space] <=> Calcium [extracellular space] + Sodium [cytosol]
   Genes: k141_1172_168

2. GALt2_3
   Beta D-Galactose [extracellular space] + H+ [extracellular space] => Beta D-Galactose [cytosol] + H+ [cytosol]

3. NAt6
   H+ [extracellular space] + Sodium [extracellular space] => H+ [cytosol] + Sodium [cytosol]
   Genes: k141_667_1 or k141_874_14 or k141_992_26

4. D sorbitol transport in via proton symport
   H+ [extracellular space] + D-Sorbitol [extracellular space] => H+ [cytosol] + D-Sorbitol [cytosol]
   Genes: k141_1370_1

Genes: k141_1172_168, k141_667_1, k141_874_14, k141_992_26, k141_1370_1